Selenocompound metabolism - Xanthomonas sp. CPBF 426
KEGG pathway xaz00450
Organism: Xanthomonas sp. CPBF 426 (Prokaryotes > Bacteria > other Gammaproteobacteria > Xanthomonas)
Projected from a reference pathway through KEGG orthologs, so not all of it need apply to this organism.
Only part of this genome's gene assignments is listed here.
Class: Metabolism > Metabolism of other amino acids

Reactions
* Selenate => Adenylyl selenate. ATP + Selenate <=> Diphosphate + Adenylyl selenate (R04929, EC 2.7.7.4). Catalysed by bifunctional enzyme CysN/CysC: cysN (XSP_003055); sulfate adenylyltransferase subunit 2: cysD (XSP_003056).
* L-Selenomethionine => Selenomethionyl-tRNA(Met). ATP + L-Selenomethionine + tRNA(Met) <=> AMP + Diphosphate + Selenomethionyl-tRNA(Met) (R04773, EC 6.1.1.10). Catalysed by methionyl-tRNA synthetase: metG (XSP_001424).
